Generated from BioCyc Pathway/Genome Database (SMRUCC/GCModeller): L-tyrosine degradation I
Organism: an organism or community that the file does not name
4 reactions and 5 genes.

1. 4-HYDROXYPHENYLPYRUVATE-DIOXYGENASE-RXN (_4-HYDROXYPHENYLPYRUVATE-DIOXYGENASE-RXN), EC 1.13.11.27
   4-hydroxyphenylpyruvate + oxygen -> CO2 + homogentisate  (CCO-CYTOSOL)
   Genes: XC_0450

2. Homogentisate:oxygen 1,2-oxidoreductase (decyclizing) (HOMOGENTISATE-12-DIOXYGENASE-RXN), EC 1.13.11.5
   oxygen + homogentisate -> H+ + 4-maleyl-acetoacetate  (CCO-CYTOSOL)
   Genes: XC_0452

3. 4-Maleylacetoacetate cis-trans-isomerase (MALEYLACETOACETATE-ISOMERASE-RXN), EC 5.2.1.2
   4-maleyl-acetoacetate -> 4-fumaryl-acetoacetate  (CCO-CYTOSOL)
   Genes: XC_3641

4. 4-Fumarylacetoacetate fumarylhydrola (FUMARYLACETOACETASE-RXN), EC 3.7.1.2
   H2O + 4-fumaryl-acetoacetate -> H+ + fumarate + acetoacetate  (CCO-CYTOSOL)
   Genes: (XC_1010) or (XC_3642)

Genes: XC_0452, XC_0450, XC_3641, XC_1010, XC_3642